NAD metabolism in Homo sapiens
Subsystem of Th1_Cell_SpecificModel (HelikarLab/COMO), a genome-scale metabolic model of Homo sapiens. It holds 17 reactions and 22 genes.

- ATP + Deamino-Nad+ + Ammonium => AMP + H+ + NAD+ + Diphosphate in the cytoplasm. Deamido-NAD+:Ammonia Ligase (AMP-Forming) (EC 6.3.5.1), encoded by NADSYN1.
- H2O + NADP+ => NAD+ + Orthophosphate in the cytoplasm. Acid Phosphatase (EC 3.1.3.2), encoded by ACP3 or ACP5 or ACP4 or ACP1 or PXYLP1 or ACP6 or ACP7.
- ATP + Deamino-Nad+ + Ammonium => AMP + H+ + NAD+ + Diphosphate in the nucleus. Deamido-NAD+:Ammonia Ligase (AMP-Forming) (EC 6.3.5.1), encoded by NADSYN1.
- ATP + NAD+ => ADP + H+ + NADP+ in the cytoplasm. NAD Kinase (EC 2.7.1.23), encoded by NADK.
- H2O + NAD+ => Adenosine-5'-Diphosphate-Ribose + H+ + Nicotinamide in the cytoplasm. NAD Nucleosidase (EC 3.2.2.5), no gene assigned.
- H+ + Nicotinamide + 5-Phospho-Alpha-D-Ribose 1-Diphosphate => Nicotinamide Ribotide + Diphosphate in the cytoplasm. Nicotinamide Ribotide (NMN) Synthetase (EC 2.4.2.12), encoded by NAMPT.
- H2O + Nicotinamide Ribotide <=> Ammonium + Nicotinate D-Ribonucleotide in the cytoplasm. Nicotinamide-D-Ribonucleotide Amidohydrolase (EC 3.5.1.42), no gene assigned.
- H2O + Nicotinate D-Ribonucleotide => Nicotinate D-Ribonucleoside + Orthophosphate in the cytoplasm. Nicotinate D-Ribonucleotide Phosphohydrolase (EC 3.1.3.5), encoded by NT5C2 or NT5C or NT5C1B or NT5C1A or NT5C3A or NT5E.
- ATP + Nicotinate D-Ribonucleoside => ADP + H+ + Nicotinate D-Ribonucleotide in the cytoplasm. Nicotinate D-Ribonucleoside Kinase (EC 2.7.4.6), no gene assigned. no gene or enzyme name known (in kegg) but reaction has to take place. IT
- Nicotinate D-Ribonucleotide + Diphosphate <=> H+ + Nicotinate + 5-Phospho-Alpha-D-Ribose 1-Diphosphate in the cytoplasm. Nicotinate D-Ribonucleotide:Pyrophosphate Phosphoribosyltransferase (EC 2.4.2.11), encoded by NAPRT or QPRT.
- H+ + Nicotinate + Alpha-D-Ribose 1-Phosphate => Nicotinate D-Ribonucleoside + Orthophosphate in the cytoplasm. Nucleotide Phosphatase (EC 2.4.2.1), encoded by PNP.
- Orthophosphate + N-Ribosylnicotinamide <=> H+ + Nicotinamide + Alpha-D-Ribose 1-Phosphate in the cytoplasm. Purine-Nucleoside Phosphorylase (EC 2.4.2, 2.4.2.1), encoded by PNP.
- H2O + NAD+ => Adenosine-5'-Diphosphate-Ribose + H+ + Nicotinamide in the extracellular. NAD Nucleosidase, Extracellular (EC 3.2.2.5), encoded by CD38.
- H2O + NADP+ => Adenosine-5'-Diphosphate-D-Ribose 2-Phosphate + H+ + Nicotinamide in the cytoplasm. NADP Nucleosidase (EC 3.2.2.6), no gene assigned. See EC 3.2.2.5 for NAD nucleosidase
- ATP + Deamino-Nad+ + L-Glutamine + H2O => AMP + L-Glutamate + H+ + NAD+ + Diphosphate in the cytoplasm. NAD Synthase (Glutamine-Hydrolysing) (EC 6.3.5.1), encoded by NADSYN1.
- ATP + N-Ribosylnicotinamide => ADP + H+ + Nicotinamide Ribotide in the cytoplasm. Ribosylnicotinamide Kinase (EC 2.7.1.22), encoded by NMRK1.
- H+ [cytoplasm] + NADH [mitochondrion] + NADP+ [mitochondrion] => H+ [mitochondrion] + NAD+ [mitochondrion] + NADPH [mitochondrion]. NAD (P) Transhydrogenase (EC 1.6.1.2), encoded by NNT. TDV (2-6-2003)